A KEGG organism pathway
Organism: Thermus scotoductus (Prokaryotes > Bacteria > Deinococcota > Thermus) (part 2 of 6)
Derived from the reference map by orthology, which does not show that the pathway is active here.

## Reaction sequence 14
(1) Chorismate <=> 3-[(1-Carboxyvinyl)oxy]benzoate. Chorismate <=> 3-[(1-Carboxyvinyl)oxy]benzoate + H2O (R10666, EC 4.2.1.151). Catalysed by chorismate dehydratase: TSC_c07240.
(2) 3-[(1-Carboxyvinyl)oxy]benzoate <=> 6-Amino-6-deoxyfutalosine. S-Adenosyl-L-methionine + 3-[(1-Carboxyvinyl)oxy]benzoate + H2O <=> 6-Amino-6-deoxyfutalosine + L-Methionine + HCO3- (R10667, EC 2.5.1.120). Catalysed by aminodeoxyfutalosine synthase: TSC_c07250.
(3) 6-Amino-6-deoxyfutalosine <=> Futalosine. 6-Amino-6-deoxyfutalosine + H2O <=> Futalosine + Ammonia (R10695, EC 3.5.4.40). Catalysed by aminodeoxyfutalosine deaminase: TSC_c13360.
(4) Futalosine <=> Dehypoxanthine futalosine. Futalosine + H2O <=> Dehypoxanthine futalosine + Hypoxanthine (R08587, EC 3.2.2.26). Catalysed by futalosine hydrolase: TSC_c08340.
(5) Dehypoxanthine futalosine <=> Cyclic dehypoxanthine futalosine. Dehypoxanthine futalosine + S-Adenosyl-L-methionine <=> Cyclic dehypoxanthine futalosine + 5'-Deoxyadenosine + L-Methionine (R08588, EC 1.21.98.1). Catalysed by cyclic dehypoxanthinyl futalosine synthase: TSC_c17910.
(6) Cyclic dehypoxanthine futalosine <=> 1,4-Dihydroxy-6-naphthoate. Cyclic dehypoxanthine futalosine <=> 1,4-Dihydroxy-6-naphthoate + Glycerone (R08589, EC 4.1.99.29). Catalysed by 5,8-dihydroxy-2-naphthoate synthase: TSC_c21990.

## Reaction sequence 15
(1) L-2-Aminoadipate <=> LysW-gamma-L-alpha-aminoadipate. L-2-Aminoadipate + alpha-Aminoadipate carrier protein LysW + ATP <=> LysW-gamma-L-alpha-aminoadipate + ADP + Orthophosphate (R09775, EC 6.3.2.43). Catalysed by [lysine-biosynthesis-protein LysW]---L-2-aminoadipate ligase: lysX (TSC_c01920).
(2) LysW-gamma-L-alpha-aminoadipate <=> LysW-gamma-L-alpha-aminoadipyl 6-phosphate. LysW-gamma-L-alpha-aminoadipate + ATP <=> LysW-gamma-L-alpha-aminoadipyl 6-phosphate + ADP (R09776, EC 2.7.2.17). Catalysed by [amino group carrier protein]-L-2-aminoadipate/L-glutamate 6-kinase: argB2 (TSC_c01940).
(3) LysW-gamma-L-alpha-aminoadipyl 6-phosphate <=> LysW-gamma-L-alpha-aminoadipate 6-semialdehyde. LysW-gamma-L-alpha-aminoadipyl 6-phosphate + NADPH + H+ <=> LysW-gamma-L-alpha-aminoadipate 6-semialdehyde + NADP+ + Orthophosphate (R09777, EC 1.2.1.103). Catalysed by [amino group carrier protein]-6-phospho-L-2-aminoadipate/5-phospho-L-glutamate reductase: argC1 (TSC_c01930).
(4) LysW-gamma-L-alpha-aminoadipate 6-semialdehyde <=> LysW-gamma-L-lysine. LysW-gamma-L-alpha-aminoadipate 6-semialdehyde + L-Glutamate <=> LysW-gamma-L-lysine + 2-Oxoglutarate (R09778, EC 2.6.1.118). Catalysed by [amino-group carrier protein]-gamma-(L-lysyl/L-ornithyl)-L-glutamate aminotransferase: rocD (TSC_c03550).
(5) LysW-gamma-L-lysine <=> L-Lysine. LysW-gamma-L-lysine + H2O <=> L-Lysine + alpha-Aminoadipate carrier protein LysW (R09779, EC 3.5.1.130). Catalysed by [amino group carrier protein]-lysine/ornithine hydrolase: TSC_c03520.

## Reaction sequence 16
(1) IMP <=> Xanthosine 5'-phosphate. IMP + NAD+ + H2O <=> Xanthosine 5'-phosphate + NADH + H+ (R01130, EC 1.1.1.205). Catalysed by IMP dehydrogenase: guaB (TSC_c04810).
(2) Xanthosine 5'-phosphate <=> GMP. ATP + Xanthosine 5'-phosphate + Ammonia <=> AMP + Diphosphate + GMP (R01230, EC 6.3.5.2). Catalysed by GMP synthase (glutamine-hydrolysing): TSC_c19340. Alternatively: ATP + Xanthosine 5'-phosphate + L-Glutamine + H2O <=> AMP + Diphosphate + GMP + L-Glutamate (R01231, EC 6.3.5.2). Catalysed by GMP synthase (glutamine-hydrolysing): TSC_c19340.
(3) GMP <=> GDP. ATP + GMP <=> ADP + GDP (R00332, EC 2.7.4.8). Catalysed by guanylate kinase: gmk (TSC_c21930).
(4) GDP <=> GTP. ATP + GDP <=> ADP + GTP (R00330, EC 2.7.4.6). Catalysed by nucleoside-diphosphate kinase: ndk.

## Reaction sequence 17
(1) UMP <=> UDP. ATP + UMP <=> ADP + UDP (R00158, EC 2.7.4.22). Catalysed by uridylate kinase: pyrH (TSC_c16970).
(2) UDP <=> UTP. ATP + UDP <=> ADP + UTP (R00156, EC 2.7.4.6). Catalysed by nucleoside-diphosphate kinase: ndk.
(3) UTP <=> CTP. ATP + UTP + Ammonia <=> ADP + Orthophosphate + CTP (R00571, EC 6.3.4.2). Catalysed by CTP synthase: pyrG (TSC_c21180). Alternatively: ATP + UTP + L-Glutamine + H2O <=> ADP + Orthophosphate + CTP + L-Glutamate (R00573, EC 6.3.4.2). Catalysed by CTP synthase: pyrG.
(4) CTP <=> CDP. ATP + CDP <=> ADP + CTP (R00570, EC 2.7.4.6). Catalysed by nucleoside-diphosphate kinase: ndk.

## Reaction sequence 18
(1) 2-Oxoglutarate + Acetyl-CoA <=> (R)-2-Hydroxybutane-1,2,4-tricarboxylate. Acetyl-CoA + H2O + 2-Oxoglutarate <=> (R)-2-Hydroxybutane-1,2,4-tricarboxylate + CoA (R00271, EC 2.3.3.14). Catalysed by homocitrate synthase: lysS1 (TSC_c01850).
(2) (R)-2-Hydroxybutane-1,2,4-tricarboxylate <=> (Z)-But-1-ene-1,2,4-tricarboxylate. (R)-2-Hydroxybutane-1,2,4-tricarboxylate <=> (Z)-But-1-ene-1,2,4-tricarboxylate + H2O (R03444, EC 4.2.1.114). Catalysed by methanogen homoaconitase large subunit: hacA (TSC_c01880); methanogen homoaconitase small subunit: hacB (TSC_c01890).
(3) (Z)-But-1-ene-1,2,4-tricarboxylate <=> Homoisocitrate. Homoisocitrate <=> (Z)-But-1-ene-1,2,4-tricarboxylate + H2O (R04371, EC 4.2.1.114). Catalysed by methanogen homoaconitase large subunit: hacA; methanogen homoaconitase small subunit: hacB.
Alternative to steps 2-3: (R)-2-Hydroxybutane-1,2,4-tricarboxylate <=> Homoisocitrate (R09720, EC 4.2.1.114). Catalysed by methanogen homoaconitase large subunit: hacA; methanogen homoaconitase small subunit: hacB.
(4) Homoisocitrate <=> 2-Oxoadipate. Homoisocitrate + NAD+ <=> 2-Oxoadipate + CO2 + NADH + H+ (R01934, EC 1.1.1.87). Catalysed by homoisocitrate dehydrogenase: icd2 (TSC_c20650).

## Reaction sequence 19
(1) L-Aspartate <=> Iminoaspartate. L-Aspartate + Oxygen <=> Iminoaspartate + Hydrogen peroxide (R00481, EC 1.4.3.16). Catalysed by L-aspartate oxidase: nadB (TSC_c12220).
(2) Iminoaspartate <=> Quinolinate. Quinolinate + 2 H2O + Orthophosphate <=> Iminoaspartate + Glycerone phosphate (R04292, EC 2.5.1.72). Catalysed by quinolinate synthase: nadA (TSC_c12230).
(3) Quinolinate <=> Nicotinate D-ribonucleotide. Nicotinate D-ribonucleotide + Diphosphate + CO2 <=> Quinolinate + 5-Phospho-alpha-D-ribose 1-diphosphate (R03348, EC 2.4.2.19). Catalysed by nicotinate-nucleotide pyrophosphorylase (carboxylating): nadC (TSC_c12260).
(4) Nicotinate D-ribonucleotide <=> Deamino-NAD+. ATP + Nicotinate D-ribonucleotide <=> Diphosphate + Deamino-NAD+ (R03005, EC 2.7.7.18). Catalysed by nicotinate-nucleotide adenylyltransferase: nadD (TSC_c03090).
(5) Deamino-NAD+ <=> NAD+. ATP + Deamino-NAD+ + Ammonia <=> AMP + Diphosphate + NAD+ (R00189, EC 6.3.1.5). Catalysed by NAD+ synthase: nadE (TSC_c01970).

## Reaction sequence 20
(1) Pantothenate <=> D-4'-Phosphopantothenate. ATP + Pantothenate <=> ADP + D-4'-Phosphopantothenate (R03018, EC 2.7.1.33). Catalysed by type III pantothenate kinase: coaX (TSC_c20590).
(2) D-4'-Phosphopantothenate <=> (R)-4'-Phosphopantothenoyl-L-cysteine. CTP + D-4'-Phosphopantothenate + L-Cysteine <=> CMP + Diphosphate + (R)-4'-Phosphopantothenoyl-L-cysteine (R04231, EC 6.3.2.5). Catalysed by phosphopantothenoylcysteine decarboxylase / phosphopantothenate---cysteine ligase: coaBC (TSC_c21910).
(3) (R)-4'-Phosphopantothenoyl-L-cysteine <=> Pantetheine 4'-phosphate. (R)-4'-Phosphopantothenoyl-L-cysteine <=> Pantetheine 4'-phosphate + CO2 (R03269, EC 4.1.1.36). Catalysed by phosphopantothenoylcysteine decarboxylase / phosphopantothenate---cysteine ligase: coaBC.
(4) Pantetheine 4'-phosphate <=> Dephospho-CoA. ATP + Pantetheine 4'-phosphate <=> Diphosphate + Dephospho-CoA (R03035, EC 2.7.7.3). Catalysed by pantetheine-phosphate adenylyltransferase: coaD (TSC_c13400).
(5) Dephospho-CoA <=> CoA. ATP + Dephospho-CoA <=> ADP + CoA (R00130, EC 2.7.1.24). Catalysed by dephospho-CoA kinase: coaE (TSC_c09460).

## Reaction sequence 21
(1) GTP <=> (8S)-3',8-Cyclo-7,8-dihydroguanosine 5'-triphosphate. GTP + S-Adenosyl-L-methionine + Reduced acceptor <=> (8S)-3',8-Cyclo-7,8-dihydroguanosine 5'-triphosphate + 5'-Deoxyadenosine + L-Methionine + Acceptor (R09394, EC 4.1.99.22). Catalysed by GTP 3',8-cyclase: moaA (TSC_c04630).
(2) (8S)-3',8-Cyclo-7,8-dihydroguanosine 5'-triphosphate <=> Precursor Z. (8S)-3',8-Cyclo-7,8-dihydroguanosine 5'-triphosphate + H2O <=> Precursor Z + Diphosphate (R11372, EC 4.6.1.17). Catalysed by cyclic pyranopterin monophosphate synthase: moaC (TSC_c00180).
(3) Precursor Z <=> Molybdopterin. Precursor Z + 2 Thiocarboxy-[sulfur-carrier protein] <=> Molybdopterin + 2 Sulfur-carrier protein (R09395, EC 2.8.1.12). Catalysed by molybdopterin synthase catalytic subunit: TSC_c24630.
(4) Molybdopterin <=> Adenylated molybdopterin. ATP + Molybdopterin <=> Diphosphate + Adenylated molybdopterin (R09726, EC 2.7.7.75). Catalysed by molybdopterin adenylyltransferase: TSC_c01260.
(5) Adenylated molybdopterin <=> Molybdoenzyme molybdenum cofactor. Adenylated molybdopterin + Molybdate <=> Molybdoenzyme molybdenum cofactor + AMP + H2O (R09735, EC 2.10.1.1). Catalysed by molybdopterin molybdotransferase: moeA (TSC_c20040).

## Reaction sequence 22
(1) IMP <=> N6-(1,2-Dicarboxyethyl)-AMP. GTP + IMP + L-Aspartate <=> GDP + Orthophosphate + N6-(1,2-Dicarboxyethyl)-AMP (R01135, EC 6.3.4.4). Catalysed by adenylosuccinate synthase: purA (TSC_c22620).
(2) N6-(1,2-Dicarboxyethyl)-AMP <=> AMP. N6-(1,2-Dicarboxyethyl)-AMP <=> Fumarate + AMP (R01083, EC 4.3.2.2). Catalysed by adenylosuccinate lyase: purB.
(3) AMP <=> ADP. ATP + AMP <=> 2 ADP (R00127, EC 2.7.4.3). Catalysed by adenylate kinase: adk (TSC_c22230).
(4) ADP <=> ATP. ATP + NDP <=> ADP + Nucleoside triphosphate (R00331, EC 2.7.4.6). Catalysed by nucleoside-diphosphate kinase: ndk.

## Reaction sequence 23
(1) Tetrahydrofolate <=> 5,10-Methylenetetrahydrofolate. 5,10-Methylenetetrahydrofolate + Glycine + H2O <=> Tetrahydrofolate + L-Serine (R00945, EC 2.1.2.1). Catalysed by glycine hydroxymethyltransferase: glyA (TSC_c21860).
(2) 5,10-Methylenetetrahydrofolate <=> 5,10-Methenyltetrahydrofolate. 5,10-Methylenetetrahydrofolate + NADP+ <=> 5,10-Methenyltetrahydrofolate + NADPH (R01220, EC 1.5.1.5). Catalysed by methylenetetrahydrofolate dehydrogenase (NADP+) / methenyltetrahydrofolate cyclohydrolase: folD (TSC_c09820).
(3) 5,10-Methenyltetrahydrofolate <=> 10-Formyltetrahydrofolate. 5,10-Methenyltetrahydrofolate + H2O <=> 10-Formyltetrahydrofolate + H+ (R01655, EC 3.5.4.9). Catalysed by methylenetetrahydrofolate dehydrogenase (NADP+) / methenyltetrahydrofolate cyclohydrolase: folD.
(4) 10-Formyltetrahydrofolate <=> Tetrahydrofolate. Tetrahydrofolate + Formate + ATP <=> ADP + Orthophosphate + 10-Formyltetrahydrofolate (R00943, EC 6.3.4.3). Catalysed by formate--tetrahydrofolate ligase: fhs (TSC_c02800).

## Reaction sequence 24
(1) Glycine + Lipoylprotein <=> [Protein]-S8-aminomethyldihydrolipoyllysine + CO2 (R03425, EC 1.4.4.2). Catalysed by glycine cleavage system P protein (glycine dehydrogenase) subunit 1: gcvPA (TSC_c06900); glycine cleavage system P protein (glycine dehydrogenase) subunit 2: gcvPB (TSC_c06910).
(2) [Protein]-S8-aminomethyldihydrolipoyllysine + Tetrahydrofolate <=> Dihydrolipoylprotein + 5,10-Methylenetetrahydrofolate + Ammonia (R04125, EC 2.1.2.10). Catalysed by glycine cleavage system T protein (aminomethyltransferase): gcvT (TSC_c06880).
(3) Dihydrolipoylprotein <=> Lipoylprotein. Dihydrolipoylprotein + NAD+ <=> Lipoylprotein + NADH + H+ (R03815, EC 1.8.1.4). Catalysed by dihydrolipoyl dehydrogenase: lpdA1, lpdA2.
(4) From the substrate of step 2: Glycine + Tetrahydrofolate <=> Ammonia + 5,10-Methylenetetrahydrofolate. Glycine + Tetrahydrofolate + NAD+ <=> 5,10-Methylenetetrahydrofolate + Ammonia + CO2 + NADH + H+ (R01221, EC 1.4.1.27). Catalysed by glycine cleavage system P protein (glycine dehydrogenase) subunit 1: gcvPA; glycine cleavage system P protein (glycine dehydrogenase) subunit 2: gcvPB; dihydrolipoyl dehydrogenase: lpdA1, lpdA2; glycine cleavage system T protein (aminomethyltransferase): gcvT; glycine cleavage system H protein: gcvH (TSC_c06890).

## Reaction sequence 25
(1) 3-Methyl-2-oxobutanoic acid + Acetyl-CoA <=> alpha-Isopropylmalate. alpha-Isopropylmalate + CoA <=> Acetyl-CoA + 3-Methyl-2-oxobutanoic acid + H2O (R01213, EC 2.3.3.13). Catalysed by 2-isopropylmalate synthase: leuA (TSC_c08420), TSC_c08430.
(2) alpha-Isopropylmalate => (2R,3S)-3-Isopropylmalate. alpha-Isopropylmalate <=> 2-Isopropylmaleate + H2O (R03968, EC 4.2.1.33). Catalysed by 3-isopropylmalate/(R)-2-methylmalate dehydratase large subunit: leuC (TSC_c07650); 3-isopropylmalate/(R)-2-methylmalate dehydratase small subunit: leuD (TSC_c07630). Then: (2R,3S)-3-Isopropylmalate <=> 2-Isopropylmaleate + H2O (R04001, EC 4.2.1.33). Catalysed by 3-isopropylmalate/(R)-2-methylmalate dehydratase large subunit: leuC; 3-isopropylmalate/(R)-2-methylmalate dehydratase small subunit: leuD.
(3) (2R,3S)-3-Isopropylmalate <=> 4-Methyl-2-oxopentanoate. (2R,3S)-3-Isopropylmalate + NAD+ <=> (2S)-2-Isopropyl-3-oxosuccinate + NADH + H+ (R04426, EC 1.1.1.85). Catalysed by 3-isopropylmalate dehydrogenase: leuB (TSC_c07620). Then: 4-Methyl-2-oxopentanoate + CO2 <=> (2S)-2-Isopropyl-3-oxosuccinate (R01652). Non-enzymatic.

## Reaction sequence 26 (genes listed for only part of it)
(1) Acetyl-CoA <=> Malonyl-CoA. ATP + Acetyl-CoA + HCO3- <=> ADP + Orthophosphate + Malonyl-CoA (R00742, EC 6.4.1.2). Catalysed by acetyl-CoA carboxylase, biotin carboxylase subunit: accC (TSC_c09790); acetyl-CoA carboxylase carboxyl transferase subunit alpha: accA (TSC_c03230); acetyl-CoA carboxylase carboxyl transferase subunit beta: accD (TSC_c03220); acetyl-CoA carboxylase biotin carboxyl carrier protein: accB (TSC_c09780).
(2) Malonyl-CoA <=> Malonyl-[acyl-carrier protein]. Malonyl-CoA + Acyl-carrier protein <=> CoA + Malonyl-[acyl-carrier protein] (R01626, EC 2.3.1.39). Catalysed by [acyl-carrier-protein] S-malonyltransferase: fabD (TSC_c05860).
(3) From the substrate of step 1: Acetyl-CoA <=> Acetyl-[acyl-carrier protein]. Reaction R01624. No gene is listed for this step.
(4) Acetyl-[acyl-carrier protein] + Malonyl-[acyl-carrier protein] <=> Acetoacetyl-[acp]. Reaction R04355 (fabF), as in step 1 of reaction sequence 1.
Alternative to steps 3-4: Acetyl-CoA + Malonyl-[acyl-carrier protein] <=> Acetoacetyl-[acp]. Acetyl-CoA + Malonyl-[acyl-carrier protein] <=> Acetoacetyl-[acp] + CoA + CO2 (R10707, EC 2.3.1.180). Catalysed by 3-oxoacyl-[acyl-carrier-protein] synthase III: fabHA (TSC_c05870), TSC_c09110.

## Reaction sequence 27
(1) Pyruvate + Thiamin diphosphate => 2-(alpha-Hydroxyethyl)thiamine diphosphate. Pyruvate + Thiamin diphosphate <=> 2-(alpha-Hydroxyethyl)thiamine diphosphate + CO2 (R00014, EC 1.2.4.1, 2.2.1.6). Catalysed by pyruvate dehydrogenase E1 component subunit alpha: pdhA (TSC_c13490); pyruvate dehydrogenase E1 component subunit beta: pdhB (TSC_c13480); pyruvate dehydrogenase E1 component: aceE (TSC_c01200); acetolactate synthase I/II/III large subunit: ilvB; acetolactate synthase I/III small subunit: ilvN.
(2) 2-(alpha-Hydroxyethyl)thiamine diphosphate + Enzyme N6-(lipoyl)lysine <=> [Dihydrolipoyllysine-residue acetyltransferase] S-acetyldihydrolipoyllysine + Thiamin diphosphate (R03270, EC 1.2.4.1). Catalysed by pyruvate dehydrogenase E1 component subunit alpha: pdhA; pyruvate dehydrogenase E1 component subunit beta: pdhB; pyruvate dehydrogenase E1 component: aceE.
(3) [Dihydrolipoyllysine-residue acetyltransferase] S-acetyldihydrolipoyllysine => Acetyl-CoA + Enzyme N6-(dihydrolipoyl)lysine. Acetyl-CoA + Enzyme N6-(dihydrolipoyl)lysine <=> CoA + [Dihydrolipoyllysine-residue acetyltransferase] S-acetyldihydrolipoyllysine (R02569, EC 2.3.1.12). Catalysed by pyruvate dehydrogenase E2 component (dihydrolipoyllysine-residue acetyltransferase): TSC_c01210.
Alternative to steps 1-3: Pyruvate <=> Acetyl-CoA. Pyruvate + CoA + NAD+ <=> Acetyl-CoA + CO2 + NADH + H+ (R00209, EC 1.2.1.104). Catalysed by pyruvate dehydrogenase E1 component subunit alpha: pdhA; pyruvate dehydrogenase E1 component subunit beta: pdhB; pyruvate dehydrogenase E1 component: aceE; dihydrolipoyl dehydrogenase: lpdA1, lpdA2; pyruvate dehydrogenase E2 component (dihydrolipoyllysine-residue acetyltransferase): TSC_c01210. Alternatively: 2 Reduced ferredoxin + Acetyl-CoA + CO2 + 2 H+ <=> 2 Oxidized ferredoxin + Pyruvate + CoA (R01196, EC 1.2.7.1, 1.2.7.11). Catalysed by 2-oxoglutarate/2-oxoacid ferredoxin oxidoreductase subunit alpha: TSC_c00740; 2-oxoglutarate/2-oxoacid ferredoxin oxidoreductase subunit beta: TSC_c00750; pyruvate-ferredoxin/flavodoxin oxidoreductase: nifJ (TSC_c13110). Alternatively: Pyruvate + CoA + Oxidized flavodoxin <=> Acetyl-CoA + CO2 + Reduced flavodoxin (R10866, EC 1.2.8.1). Catalysed by pyruvate-ferredoxin/flavodoxin oxidoreductase: nifJ.
(4) Enzyme N6-(dihydrolipoyl)lysine <=> Enzyme N6-(lipoyl)lysine. Reaction R07618 (lpdA1, lpdA2), as in step 6 of reaction sequence 2.

## Reaction sequence 28
(1) Octanoyl-[acp] <=> [Lipoyl-carrier protein E2]-N6-octanoyl-L-lysine. Octanoyl-[acp] + Lipoyl-carrier protein E2 <=> [Lipoyl-carrier protein E2]-N6-octanoyl-L-lysine + Acyl-carrier protein (R12427, EC 2.3.1.181). Catalysed by lipoyl(octanoyl) transferase: lipB (TSC_c02280).
(2) [Lipoyl-carrier protein E2]-N6-octanoyl-L-lysine <=> Enzyme N6-(dihydrolipoyl)lysine. [Lipoyl-carrier protein E2]-N6-octanoyl-L-lysine + [Fe-S] cluster scaffold protein carrying a [4Fe-4S]2+ cluster + 2 S-Adenosyl-L-methionine + 2 Reduced [2Fe-2S] ferredoxin + 8 H+ <=> Enzyme N6-(dihydrolipoyl)lysine + [Fe-S] cluster scaffold protein + 2 Hydrogen sulfide + 4 Fe2+ + 2 L-Methionine + 2 5'-Deoxyadenosine + 2 Oxidized [2Fe-2S] ferredoxin (R12423, EC 2.8.1.8). Catalysed by lipoyl synthase: lipA (TSC_c02290).
(3) From the substrate of step 1: Octanoyl-[acp] <=> [Glycine cleavage system H]-N6-octanoyl-L-lysine. Octanoyl-[acp] + Glycine cleavage system H <=> [Glycine cleavage system H]-N6-octanoyl-L-lysine + Acyl-carrier protein (R12428, EC 2.3.1.181). Catalysed by lipoyl(octanoyl) transferase: lipB.
(4) [Glycine cleavage system H]-N6-octanoyl-L-lysine <=> Dihydrolipoylprotein. [Glycine cleavage system H]-N6-octanoyl-L-lysine + [Fe-S] cluster scaffold protein carrying a [4Fe-4S]2+ cluster + 2 S-Adenosyl-L-methionine + 2 Reduced [2Fe-2S] ferredoxin + 8 H+ <=> Dihydrolipoylprotein + [Fe-S] cluster scaffold protein + 2 Hydrogen sulfide + 4 Fe2+ + 2 L-Methionine + 2 5'-Deoxyadenosine + 2 Oxidized [2Fe-2S] ferredoxin (R12424, EC 2.8.1.8). Catalysed by lipoyl synthase: lipA.

## Reaction sequence 29
(1) L-Glutamate <=> L-Glutamyl 5-phosphate. ATP + L-Glutamate <=> ADP + L-Glutamyl 5-phosphate (R00239, EC 2.7.2.11). Catalysed by glutamate 5-kinase: proB (TSC_c24720).
(2) L-Glutamyl 5-phosphate <=> L-Glutamate 5-semialdehyde. L-Glutamate 5-semialdehyde + Orthophosphate + NADP+ <=> L-Glutamyl 5-phosphate + NADPH + H+ (R03313, EC 1.2.1.41). Catalysed by glutamate-5-semialdehyde dehydrogenase: proA (TSC_c24710).
(3) L-Glutamate 5-semialdehyde <=> (S)-1-Pyrroline-5-carboxylate. L-Glutamate 5-semialdehyde <=> (S)-1-Pyrroline-5-carboxylate + H2O (R03314). Non-enzymatic.
(4) (S)-1-Pyrroline-5-carboxylate <=> L-Proline. L-Proline + NADP+ <=> (S)-1-Pyrroline-5-carboxylate + NADPH + H+ (R01251, EC 1.5.1.2). Catalysed by pyrroline-5-carboxylate reductase: proC (TSC_c17040).

## Reaction sequence 30
(1) Carbamoyl phosphate + L-Ornithine <=> L-Citrulline. Carbamoyl phosphate + L-Ornithine <=> Orthophosphate + L-Citrulline (R01398, EC 2.1.3.3). Catalysed by ornithine carbamoyltransferase: argF (TSC_c15350).
(2) L-Citrulline + L-Aspartate <=> N-(L-Arginino)succinate. ATP + L-Citrulline + L-Aspartate <=> AMP + Diphosphate + N-(L-Arginino)succinate (R01954, EC 6.3.4.5). Catalysed by argininosuccinate synthase: argG (TSC_c02740).
(3) N-(L-Arginino)succinate <=> L-Arginine + Fumarate. N-(L-Arginino)succinate <=> Fumarate + L-Arginine (R01086, EC 4.3.2.1). Catalysed by argininosuccinate lyase: argH1 (TSC_c02750), argH2 (TSC_c09570).

## Reaction sequence 31 (genes listed for only part of it)
(1) D-Glucose 1-phosphate <=> UDP-glucose. Reaction R00289. No gene is listed for this step.
(2) UDP-glucose <=> Amylose. Reaction R00292. No gene is listed for this step.
(3) From the substrate of step 1: D-Glucose 1-phosphate <=> ADP-glucose. ATP + D-Glucose 1-phosphate <=> Diphosphate + ADP-glucose (R00948, EC 2.7.7.27). Catalysed by glucose-1-phosphate adenylyltransferase: glgC (TSC_c04510).
(4) ADP-glucose <=> Amylose. ADP-glucose + Amylose <=> ADP + Amylose (R02421, EC 2.4.1.21). Catalysed by starch synthase: glgA (TSC_c04550).
(5) Amylose <=> Starch (R02110, EC 2.4.1.18). Catalysed by 1,4-alpha-glucan branching enzyme: TSC_c01950.

## Reaction sequence 32
(1) alpha-D-Galactose <=> alpha-D-Galactose 1-phosphate. ATP + alpha-D-Galactose <=> ADP + alpha-D-Galactose 1-phosphate (R01092, EC 2.7.1.6). Catalysed by galactokinase: galK (TSC_c12950).
(2) alpha-D-Galactose 1-phosphate <=> UDP-alpha-D-galactose. UDP-glucose + alpha-D-Galactose 1-phosphate <=> D-Glucose 1-phosphate + UDP-alpha-D-galactose (R00955, EC 2.7.7.12). Catalysed by UDPglucose--hexose-1-phosphate uridylyltransferase: galT (TSC_c19200).

## Reaction sequence 33
(1) L-Proline <=> (S)-1-Pyrroline-5-carboxylate. L-Proline + Quinone <=> (S)-1-Pyrroline-5-carboxylate + Hydroquinone (R01253, EC 1.5.5.2). Catalysed by proline dehydrogenase: TSC_c22670.
(2) (S)-1-Pyrroline-5-carboxylate <=> L-Glutamate 5-semialdehyde. L-Glutamate 5-semialdehyde <=> (S)-1-Pyrroline-5-carboxylate + H2O (R03314). Non-enzymatic.
(3) L-Glutamate 5-semialdehyde <=> L-Glutamate. L-Glutamate 5-semialdehyde + NADP+ + H2O <=> L-Glutamate + NADPH + H+ (R13148, EC 1.2.1.88). Catalysed by 1-pyrroline-5-carboxylate dehydrogenase: TSC_c22660.

## Reaction sequence 34
(1) UDP-glucose <=> UDP-alpha-D-galactose (R00291, EC 5.1.3.2). Catalysed by UDP-glucose 4-epimerase: TSC_c09580.
(2) UDP-alpha-D-galactose <=> UDP-alpha-D-galactofuranose (R00505, EC 5.4.99.9). Catalysed by UDP-galactopyranose mutase: glf (TSC_c02920).

## Reaction sequence 35 (genes listed for only part of it)
(1) Palmitoyl-CoA <=> trans-Hexadec-2-enoyl-CoA. Palmitoyl-CoA + FAD <=> trans-Hexadec-2-enoyl-CoA + FADH2 (R01279, EC 1.3.8.7). Catalysed by acyl-CoA dehydrogenase: TSC_c08970, TSC_c13020.
(2) trans-Hexadec-2-enoyl-CoA <=> (S)-3-Hydroxyhexadecanoyl-CoA. Reaction R04738. No gene is listed for this step.
(3) (S)-3-Hydroxyhexadecanoyl-CoA <=> 3-Oxopalmitoyl-CoA. (S)-3-Hydroxyhexadecanoyl-CoA + NAD+ <=> 3-Oxopalmitoyl-CoA + NADH + H+ (R04737, EC 1.1.1.35). Catalysed by 3-hydroxyacyl-CoA dehydrogenase: TSC_c13200.
(4) 3-Oxopalmitoyl-CoA <=> Tetradecanoyl-CoA + Acetyl-CoA. Tetradecanoyl-CoA + Acetyl-CoA <=> CoA + 3-Oxopalmitoyl-CoA (R03991, EC 2.3.1.16). Catalysed by acetyl-CoA acyltransferase: fadA1 (TSC_c08980), fadA2 (TSC_c13190).
(5) Tetradecanoyl-CoA <=> trans-Tetradec-2-enoyl-CoA. Tetradecanoyl-CoA + FAD <=> trans-Tetradec-2-enoyl-CoA + FADH2 (R03990, EC 1.3.8.7). Catalysed by acyl-CoA dehydrogenase: TSC_c08970, TSC_c13020.
(6) trans-Tetradec-2-enoyl-CoA <=> (S)-3-Hydroxytetradecanoyl-CoA. Reaction R04740. No gene is listed for this step.
(7) (S)-3-Hydroxytetradecanoyl-CoA <=> 3-Oxotetradecanoyl-CoA. (S)-3-Hydroxytetradecanoyl-CoA + NAD+ <=> 3-Oxotetradecanoyl-CoA + NADH (R04739, EC 1.1.1.35). Catalysed by 3-hydroxyacyl-CoA dehydrogenase: TSC_c13200.
(8) 3-Oxotetradecanoyl-CoA <=> Lauroyl-CoA + Acetyl-CoA. Lauroyl-CoA + Acetyl-CoA <=> CoA + 3-Oxotetradecanoyl-CoA (R03858, EC 2.3.1.16). Catalysed by acetyl-CoA acyltransferase: fadA1, fadA2.
(9) Lauroyl-CoA <=> 2-trans-Dodecenoyl-CoA. Lauroyl-CoA + FAD <=> 2-trans-Dodecenoyl-CoA + FADH2 (R03857, EC 1.3.8.7). Catalysed by acyl-CoA dehydrogenase: TSC_c08970, TSC_c13020.
(10) 2-trans-Dodecenoyl-CoA <=> (S)-3-Hydroxydodecanoyl-CoA. Reaction R04170. No gene is listed for this step.
(11) (S)-3-Hydroxydodecanoyl-CoA <=> 3-Oxododecanoyl-CoA. (S)-3-Hydroxydodecanoyl-CoA + NAD+ <=> 3-Oxododecanoyl-CoA + NADH + H+ (R04741, EC 1.1.1.35). Catalysed by 3-hydroxyacyl-CoA dehydrogenase: TSC_c13200.
(12) 3-Oxododecanoyl-CoA <=> Decanoyl-CoA + Acetyl-CoA. Decanoyl-CoA + Acetyl-CoA <=> CoA + 3-Oxododecanoyl-CoA (R04742, EC 2.3.1.16). Catalysed by acetyl-CoA acyltransferase: fadA1, fadA2.
(13) Decanoyl-CoA <=> trans-Dec-2-enoyl-CoA. Decanoyl-CoA + FAD <=> trans-Dec-2-enoyl-CoA + FADH2 (R04754, EC 1.3.8.7). Catalysed by acyl-CoA dehydrogenase: TSC_c08970, TSC_c13020.
(14) trans-Dec-2-enoyl-CoA <=> (S)-Hydroxydecanoyl-CoA. Reaction R04744. No gene is listed for this step.
(15) (S)-Hydroxydecanoyl-CoA <=> 3-Oxodecanoyl-CoA. (S)-Hydroxydecanoyl-CoA + NAD+ <=> 3-Oxodecanoyl-CoA + NADH + H+ (R04743, EC 1.1.1.35). Catalysed by 3-hydroxyacyl-CoA dehydrogenase: TSC_c13200.
(16) 3-Oxodecanoyl-CoA <=> Octanoyl-CoA + Acetyl-CoA. Octanoyl-CoA + Acetyl-CoA <=> CoA + 3-Oxodecanoyl-CoA (R03778, EC 2.3.1.16). Catalysed by acetyl-CoA acyltransferase: fadA1, fadA2.
(17) Octanoyl-CoA <=> trans-Oct-2-enoyl-CoA. Octanoyl-CoA + FAD <=> trans-Oct-2-enoyl-CoA + FADH2 (R03777, EC 1.3.8.7). Catalysed by acyl-CoA dehydrogenase: TSC_c08970, TSC_c13020.
(18) trans-Oct-2-enoyl-CoA <=> (S)-3-Hydroxyoctanoyl-CoA. Reaction R04746. No gene is listed for this step.
(19) (S)-3-Hydroxyoctanoyl-CoA <=> 3-Oxooctanoyl-CoA. (S)-3-Hydroxyoctanoyl-CoA + NAD+ <=> 3-Oxooctanoyl-CoA + NADH + H+ (R04745, EC 1.1.1.35). Catalysed by 3-hydroxyacyl-CoA dehydrogenase: TSC_c13200.
(20) 3-Oxooctanoyl-CoA <=> Hexanoyl-CoA + Acetyl-CoA. Hexanoyl-CoA + Acetyl-CoA <=> CoA + 3-Oxooctanoyl-CoA (R04747, EC 2.3.1.16). Catalysed by acetyl-CoA acyltransferase: fadA1, fadA2.
(21) Hexanoyl-CoA <=> trans-Hex-2-enoyl-CoA. Hexanoyl-CoA + FAD <=> trans-Hex-2-enoyl-CoA + FADH2 (R04751, EC 1.3.8.7). Catalysed by acyl-CoA dehydrogenase: TSC_c08970, TSC_c13020.
(22) trans-Hex-2-enoyl-CoA <=> (S)-Hydroxyhexanoyl-CoA. Reaction R04749. No gene is listed for this step.
(23) (S)-Hydroxyhexanoyl-CoA <=> 3-Oxohexanoyl-CoA. (S)-Hydroxyhexanoyl-CoA + NAD+ <=> 3-Oxohexanoyl-CoA + NADH + H+ (R04748, EC 1.1.1.35). Catalysed by 3-hydroxyacyl-CoA dehydrogenase: TSC_c13200.
(24) 3-Oxohexanoyl-CoA <=> Butanoyl-CoA + Acetyl-CoA. Acetyl-CoA + Butanoyl-CoA <=> CoA + 3-Oxohexanoyl-CoA (R01177, EC 2.3.1.16, 2.3.1.9). Catalysed by acetyl-CoA C-acetyltransferase: TSC_c07740; acetyl-CoA acyltransferase: fadA1, fadA2.
(25) Butanoyl-CoA <=> Crotonoyl-CoA. Butanoyl-CoA + FAD <=> FADH2 + Crotonoyl-CoA (R01175, EC 1.3.8.7). Catalysed by acyl-CoA dehydrogenase: TSC_c08970, TSC_c13020.
(26) Crotonoyl-CoA <=> (S)-3-Hydroxybutanoyl-CoA. (S)-3-Hydroxybutanoyl-CoA <=> Crotonoyl-CoA + H2O (R03026, EC 4.2.1.150). Catalysed by short-chain-enoyl-CoA hydratase: crt (TSC_c05520).
(27) (S)-3-Hydroxybutanoyl-CoA <=> Acetoacetyl-CoA. (S)-3-Hydroxybutanoyl-CoA + NAD+ <=> Acetoacetyl-CoA + NADH + H+ (R01975, EC 1.1.1.35). Catalysed by 3-hydroxyacyl-CoA dehydrogenase: TSC_c13200.
(28) Acetoacetyl-CoA <=> Acetyl-CoA. 2 Acetyl-CoA <=> CoA + Acetoacetyl-CoA (R00238, EC 2.3.1.16, 2.3.1.9). Catalysed by acetyl-CoA C-acetyltransferase: TSC_c07740; acetyl-CoA acyltransferase: fadA1, fadA2.

## Reaction sequence 36 (genes listed for only part of it)
(1) Acetyl-CoA <=> Pyruvate. Reaction R01196 (TSC_c00740, TSC_c00750, nifJ), as in the alternative to steps 1-3 of reaction sequence 27. Alternatively: Reaction R10866 (nifJ), as in the alternative to steps 1-3 of reaction sequence 27.
(2) Pyruvate <=> Phosphoenolpyruvate. ATP + Pyruvate + H2O <=> AMP + Phosphoenolpyruvate + Orthophosphate (R00199, EC 2.7.9.2). Catalysed by pyruvate, water dikinase: ppsA (TSC_c21600). Alternatively: ATP + Pyruvate + Orthophosphate <=> AMP + Phosphoenolpyruvate + Diphosphate (R00206, EC 2.7.9.1). Catalysed by pyruvate, orthophosphate dikinase: ppdK (TSC_c10590).
(3) Phosphoenolpyruvate <=> Oxaloacetate. Orthophosphate + Oxaloacetate <=> H2O + Phosphoenolpyruvate + CO2 (R00345, EC 4.1.1.31). Catalysed by phosphoenolpyruvate carboxylase: ppc (TSC_c13950).
(4) Oxaloacetate <=> (S)-Malate. Reaction R00342 (mdh), as in step 10 of reaction sequence 2.
(5) (S)-Malate <=> Fumarate. Reaction R01082 (fumC), as in step 9 of reaction sequence 2.
(6) Fumarate <=> Succinate. Reaction R02164 (sdhA, sdhB1, sdhB2, sdhC, TSC_c18980), as in step 8 of reaction sequence 2.
(7) Succinate <=> Succinyl-CoA. Reaction R00405 (sucD, TSC_c08060), as in step 7 of reaction sequence 2.
(8) Succinyl-CoA <=> 2-Oxoglutarate. Reaction R01197 (TSC_c00740, TSC_c00750), as in the alternative to steps 4-5 of reaction sequence 2.
(9) 2-Oxoglutarate <=> Isocitrate. Reaction R00267 (icd1), as in step 3 of reaction sequence 2.
(10) Isocitrate <=> cis-Aconitate. Reaction R01900 (acnA), as in step 2 of reaction sequence 2.
(11) cis-Aconitate <=> Citrate. Reaction R01325 (acnA), as in step 2 of reaction sequence 2.
(12) Citrate <=> (3S)-Citryl-CoA. Reaction R01322. No gene is listed for this step.
(13) (3S)-Citryl-CoA <=> Oxaloacetate + Acetyl-CoA. Reaction R00354. No gene is listed for this step.

## Reaction sequence 37 (genes listed for only part of it)
(1) CO2 + D-Ribulose 1,5-bisphosphate <=> 3-Phospho-D-glycerate. Reaction R00024. No gene is listed for this step.
(2) 3-Phospho-D-glycerate <=> 3-Phospho-D-glyceroyl phosphate. Reaction R01512 (pgk), as in step 7 of reaction sequence 6.
(3) 3-Phospho-D-glyceroyl phosphate <=> D-Glyceraldehyde 3-phosphate. Reaction R01061 (gap), as in step 6 of reaction sequence 6.
(4) D-Glyceraldehyde 3-phosphate <=> Glycerone phosphate. Reaction R01015 (tpiA), as in step 5 of reaction sequence 6.
(5) D-Glyceraldehyde 3-phosphate + Glycerone phosphate <=> D-Fructose 1,6-bisphosphate. Reaction R01068 (TSC_c11920, fba), as in step 4 of reaction sequence 6.
(6) D-Fructose 1,6-bisphosphate <=> D-Fructose 6-phosphate. Reaction R00762 (TSC_c11920, glpX), as in step 8 of reaction sequence 9.
(7) D-Fructose 6-phosphate + D-Glyceraldehyde 3-phosphate <=> D-Erythrose 4-phosphate + D-Xylulose 5-phosphate. Reaction R01067 (tkt), as in step 8 of reaction sequence 3.
(8) D-Erythrose 4-phosphate + Glycerone phosphate <=> Sedoheptulose 1,7-bisphosphate. Sedoheptulose 1,7-bisphosphate <=> Glycerone phosphate + D-Erythrose 4-phosphate (R01829, EC 4.1.2.13). Catalysed by fructose-bisphosphate aldolase, class II: fba.
(9) From the product of step 7: D-Erythrose 4-phosphate + D-Fructose 6-phosphate <=> Sedoheptulose 7-phosphate + D-Glyceraldehyde 3-phosphate. Reaction R08575 (TSC_c15580), as in step 7 of reaction sequence 3.
(10) From the product of step 8: Sedoheptulose 1,7-bisphosphate <=> Sedoheptulose 7-phosphate. Reaction R01845. No gene is listed for this step.
(11) Sedoheptulose 7-phosphate + D-Glyceraldehyde 3-phosphate <=> D-Ribose 5-phosphate + D-Xylulose 5-phosphate. Reaction R01641 (tkt), as in step 6 of reaction sequence 3.
(12) D-Ribose 5-phosphate <=> D-Ribulose 5-phosphate. Reaction R01056 (rpiA), as in step 5 of reaction sequence 3.
(13) From the product of step 11: D-Xylulose 5-phosphate <=> D-Ribulose 5-phosphate. Reaction R01529 (rpe), as in step 4 of reaction sequence 3.
(14) D-Ribulose 5-phosphate <=> D-Ribulose 1,5-bisphosphate. ATP + D-Ribulose 5-phosphate <=> ADP + D-Ribulose 1,5-bisphosphate (R01523, EC 2.7.1.19). Catalysed by phosphoribulokinase: TSC_c19980.

## Reaction sequence 38 (genes listed for only part of it)
(1) GTP <=> Formamidopyrimidine nucleoside triphosphate. GTP + H2O <=> Formamidopyrimidine nucleoside triphosphate (R00428, EC 3.5.4.16). Catalysed by GTP cyclohydrolase IA: folE (TSC_c24010).
(2) Formamidopyrimidine nucleoside triphosphate <=> 2,5-Diaminopyrimidine nucleoside triphosphate. Formamidopyrimidine nucleoside triphosphate + H2O <=> 2,5-Diaminopyrimidine nucleoside triphosphate + Formate (R05046, EC 3.5.4.16). Catalysed by GTP cyclohydrolase IA: folE.
(3) 2,5-Diaminopyrimidine nucleoside triphosphate <=> 2,5-Diamino-6-(5'-triphosphoryl-3',4'-trihydroxy-2'-oxopentyl)-amino-4-oxopyrimidine (R05048, EC 3.5.4.16). Catalysed by GTP cyclohydrolase IA: folE.
(4) 2,5-Diamino-6-(5'-triphosphoryl-3',4'-trihydroxy-2'-oxopentyl)-amino-4-oxopyrimidine <=> 7,8-Dihydroneopterin 3'-triphosphate. 7,8-Dihydroneopterin 3'-triphosphate + H2O <=> 2,5-Diamino-6-(5'-triphosphoryl-3',4'-trihydroxy-2'-oxopentyl)-amino-4-oxopyrimidine (R04639, EC 3.5.4.16). Catalysed by GTP cyclohydrolase IA: folE.
(5) 7,8-Dihydroneopterin 3'-triphosphate <=> Dihydroneopterin phosphate. Reaction R04638. No gene is listed for this step.
(6) Dihydroneopterin phosphate <=> 7,8-Dihydroneopterin. Reaction R04621. No gene is listed for this step.
Alternative to steps 5-6: 7,8-Dihydroneopterin 3'-triphosphate <=> 7,8-Dihydroneopterin. 7,8-Dihydroneopterin 3'-triphosphate + 3 H2O <=> 7,8-Dihydroneopterin + 3 Orthophosphate (R04620, EC 3.1.3.1). Catalysed by alkaline phosphatase: TSC_c07970.
(7) 7,8-Dihydroneopterin <=> 6-(Hydroxymethyl)-7,8-dihydropterin. 7,8-Dihydroneopterin <=> Glycolaldehyde + 6-(Hydroxymethyl)-7,8-dihydropterin (R03504, EC 4.1.2.25). Catalysed by 7,8-dihydroneopterin aldolase/epimerase/oxygenase: folB (TSC_c00120).
(8) 6-(Hydroxymethyl)-7,8-dihydropterin <=> 6-Hydroxymethyl-7,8-dihydropterin diphosphate. ATP + 6-(Hydroxymethyl)-7,8-dihydropterin <=> AMP + 6-Hydroxymethyl-7,8-dihydropterin diphosphate (R03503, EC 2.7.6.3). Catalysed by 2-amino-4-hydroxy-6-hydroxymethyldihydropteridine diphosphokinase: folK (TSC_c03560).

The pathway described above: Metabolic pathways - Thermus scotoductus
KEGG pathway tsc01100
